One subsystem of iCN718 strain model 1100841.3, a genome-scale metabolic model of Acinetobacter baumannii strain 1100841.3: 9 reactions and 7 genes.

1. Methylenetetrahydrofolate dehydrogenase (NADP), EC 1.5.1.5
   5,10-Methylenetetrahydrofolate + Nicotinamide adenine dinucleotide phosphate <=> 5,10-Methenyltetrahydrofolate + Nicotinamide adenine dinucleotide phosphate - reduced  (cytosol)
   Genes: ABAYE0812

2. Methenyltetrahydrofolate cyclohydrolase, EC 1.5.1.15, 3.5.4.9
   H2O + 5,10-Methenyltetrahydrofolate => 10-Formyltetrahydrofolate + H+  (cytosol)
   Genes: ABAYE0812

3. Methenyltetrahydrofolate cyclohydrolase, EC 1.5.1.15, 3.5.4.9
   H2O + 5,10-Methenyltetrahydrofolate <=> 10-Formyltetrahydrofolate  (cytosol)
   Genes: ABAYE0812

4. Formyltetrahydrofolate deformylase, EC 3.5.1.10
   10-Formyltetrahydrofolate + H2O => Formate + H+ + 5,6,7,8-Tetrahydrofolate  (cytosol)
   Genes: ABAYE3322

5. Dihydrofolate reductase, EC 1.5.1.3
   7,8-Dihydrofolate + H+ + Nicotinamide adenine dinucleotide phosphate - reduced <=> Nicotinamide adenine dinucleotide phosphate + 5,6,7,8-Tetrahydrofolate  (cytosol)
   Genes: ABAYE3315 or ABAYE3644

6. 5 10 methylenetetrahydrofolatereductase  NADPH, EC 1.5.1.20
   2 H+ + 5,10-Methylenetetrahydrofolate + Nicotinamide adenine dinucleotide phosphate - reduced => 5-Methyltetrahydrofolate + Nicotinamide adenine dinucleotide phosphate  (cytosol)
   Genes: ABAYE1141 or ABAYE1792

7. 5,10-methylenetetrahydrofolate reductase (NADH), EC 1.5.1.20
   2 H+ + 5,10-Methylenetetrahydrofolate + Nicotinamide adenine dinucleotide - reduced <=> 5-Methyltetrahydrofolate + Nicotinamide adenine dinucleotide  (cytosol)
   Genes: ABAYE1141 or ABAYE1792

8. Thymidylate synthase, EC 2.1.1.45
   DUMP C9H11N2O8P + 5,10-Methylenetetrahydrofolate => 7,8-Dihydrofolate + DTMP C10H13N2O8P  (cytosol)
   Genes: ABAYE3314

9. Dihydrofolate reductase (NAD+), EC 1.5.1.3
   7,8-Dihydrofolate + H+ + Nicotinamide adenine dinucleotide - reduced => Nicotinamide adenine dinucleotide + 5,6,7,8-Tetrahydrofolate  (cytosol)
   Genes: ABAYE3315 or ABAYE3644

Subsystem: One carbon pool by folate